Pyrimidine metabolism in Chlamydia trachomatis E/Bour
Subsystem of Path2Models BMID000000142388, a genome-scale metabolic model of Chlamydia trachomatis E/Bour. It holds 45 reactions and 36 genes.
The model assigns no subsystems; reactions are grouped by the KEGG pathway of their KEGG reaction, so a group may be only a fragment of its pathway. Arrows are two-way because the pipeline did not curate directions.

1. ATP:UMP phosphotransferase, EC 2.7.4.14, 2.7.4.22, 2.7.4.25, 2.7.4.4
   UDP + ADP <-> ATP + UMP(2-)  (intracellular)
   Genes: BOUR_00725 or BOUR_00482 or MetaCyc_GJU4_479_MONOMER or MetaCyc_GJU4_717_MONOMER
   KEGG R00158

2. Uridine 5'-monophosphate phosphohydrolase, EC 3.1.3.1, 3.1.3.2, 3.1.3.25, 3.1.3.31, 3.1.3.5, 3.1.4.16
   H2O + UMP(2-) <-> uridine + phosphate  (intracellular)
   Genes: BOUR_00228
   KEGG R00963

3. GTP:uridine 5'-phosphotransferase, EC 2.7.1.48
   H(+) + uridine + GTP <-> H(+) + GDP(2-) + UMP(2-)  (intracellular)
   KEGG R00968

4. GTP:cytidine 5'-phosphotransferase, EC 2.7.1.-, 2.7.1.48
   H(+) + cytidine + GTP <-> H(+) + GDP(2-) + CMP  (intracellular)
   KEGG R00517

5. Uridine triphosphate pyrophosphohydrolase, EC 3.1.3.31, 3.1.4.1, 3.6.1.19, 3.6.1.23, 3.6.1.8, 3.6.1.9
   H(+) + diphosphate(3-) + UMP(2-) <-> UTP (3-) + H2O  (intracellular)
   Genes: BOUR_00645
   KEGG R00662

6. UTP:RNA uridylyltransferase, EC 2.7.7.48, 2.7.7.52, 2.7.7.6
   diphosphate(3-) + A 3'-phosphopolynucleotide <-> UTP (3-) + A 3'-phosphopolynucleotide  (intracellular)
   Genes: BOUR_00326 or BOUR_00327 or BOUR_00543
   KEGG R00443

7. polyribonucleotide:phosphate uridylyltransferase, EC 2.7.7.8
   UDP + A 3'-phosphopolynucleotide <-> A 3'-phosphopolynucleotide + phosphate  (intracellular)
   Genes: BOUR_00904
   KEGG R00438

8. CTP:RNA cytidylyltransferase (DNA-directed), EC 2.7.7.48, 2.7.7.6
   A 3'-phosphopolynucleotide + CTP(3-) <-> diphosphate(3-) + A 3'-phosphopolynucleotide  (intracellular)
   Genes: BOUR_00326 or BOUR_00327 or BOUR_00543
   KEGG R00442

9. polyribonucleotide:phosphate cytidylyltransferase, EC 2.7.7.8
   CDP + A 3'-phosphopolynucleotide <-> A 3'-phosphopolynucleotide + phosphate  (intracellular)
   Genes: BOUR_00904
   KEGG R00440

10. Deoxycytidine triphosphate:DNA deoxynucleotidyltransferase (DNA-directed), EC 2.7.7.7
   diphosphate(3-) + DNA <-> dCTP(3-) + DNA  (intracellular)
   Genes: BOUR_00050 or BOUR_00079 or BOUR_00195 or BOUR_00273 or BOUR_00353 or BOUR_00527 or BOUR_00572 or BOUR_00582
   KEGG R00377

11. ATP:dCDP phosphotransferase, EC 2.7.4.6
   H(+) + ATP + dCDP <-> dCTP(3-) + ADP  (intracellular)
   Genes: BOUR_00535 or MetaCyc_GJU4_531_MONOMER
   KEGG R02326

12. dCTP aminohydrolase, EC 3.5.4.13, 3.5.4.14
   H(+) + H2O + dCTP(3-) <-> NH4(+) + dUTP(3-)  (intracellular)
   Genes: BOUR_00042 or MetaCyc_GJU4_41_MONOMER
   KEGG R02325

13. dUTP nucleotidohydrolase, EC 3.6.1.19, 3.6.1.23
   H2O + dUTP(3-) <-> H(+) + diphosphate(3-) + dUMP  (intracellular)
   Genes: BOUR_00304 or BOUR_00645 or MetaCyc_GJU4_306_MONOMER
   KEGG R02100

14. ATP:dUMP phosphotransferase, EC 2.7.4.14, 2.7.4.22, 2.7.4.25, 2.7.4.4, 2.7.4.9, 2.7.4.-
   dUDP + ADP <-> dUMP + ATP  (intracellular)
   Genes: BOUR_00196
   KEGG R02098

15. 5,10-Methylenetetrahydrofolate:dUMP C-methyltransferase, EC 2.1.1.45
   (6R)-5,10-methylenetetrahydrofolate + dUMP <-> dTMP + dihydrofolate(2-)  (intracellular)
   Genes: MetaCyc_GJU4_645_MONOMER
   KEGG R02101

16. ATP:dTMP phosphotransferase, EC 2.7.4.12, 2.7.4.9
   dTDP + ADP <-> dTMP + ATP  (intracellular)
   Genes: BOUR_00196 or MetaCyc_GJU4_197_MONOMER
   KEGG R02094

17. Thymidylate 5'-phosphohydrolase, EC 3.1.3.35, 3.1.3.5
   H2O + dTMP <-> thymidine + phosphate  (intracellular)
   Genes: BOUR_00228
   KEGG R01569

18. ATP:thymidine 5'-phosphotransferase, EC 2.7.1.21
   H(+) + dTMP + ADP <-> ATP + thymidine  (intracellular)
   KEGG R01567

19. thymidine:phosphate deoxy-alpha-D-ribosyltransferase, EC 2.4.2.2, 2.4.2.4
   thymidine + phosphate <-> thymine + 2-deoxy-alpha-D-ribose 1-phosphate(2-)  (intracellular)
   KEGG R01570

20. deoxythymidine triphosphate:DNA deoxynucleotidyltransferase (DNA-directed), EC 2.7.7.7
   diphosphate(3-) + DNA <-> dTTP(3-) + DNA  (intracellular)
   Genes: BOUR_00050 or BOUR_00079 or BOUR_00195 or BOUR_00273 or BOUR_00353 or BOUR_00527 or BOUR_00572 or BOUR_00582
   KEGG R00378

21. ATP:dTDP phosphotransferase, EC 2.7.4.6
   H(+) + dTDP + ATP <-> dTTP(3-) + ADP  (intracellular)
   Genes: BOUR_00535 or MetaCyc_GJU4_531_MONOMER
   KEGG R02093

22. UMP:diphosphate phospho-alpha-D-ribosyltransferase, EC 2.4.2.9
   uracil + 5-phosphoribosyl diphosphate <-> diphosphate(3-) + UMP(2-)  (intracellular)
   KEGG R00966

23. ATP:uridine 5'-phosphotransferase, EC 2.7.1.48
   H(+) + ADP + UMP(2-) <-> uridine + ATP  (intracellular)
   KEGG R00964

24. Uridine:phosphate alpha-D-ribosyltransferase, EC 2.4.2.2, 2.4.2.3
   uridine + phosphate <-> uracil + alpha-D-ribose 1-phosphate(2-)  (intracellular)
   KEGG R01876

25. Cytosine aminohydrolase, EC 3.5.4.1
   H(+) + H2O + cytosine <-> NH4(+) + uracil  (intracellular)
   Genes: MetaCyc_GJU4_899_MONOMER
   KEGG R00974

26. CTP aminohydrolase, EC 3.5.4.13
   H(+) + H2O + CTP(3-) <-> UTP (3-) + NH4(+)  (intracellular)
   Genes: BOUR_00042
   KEGG R00568

27. UTP:ammonia ligase (ADP-forming), EC 6.3.4.2
   2 H(+) + CTP(3-) + ADP + phosphate <-> UTP (3-) + NH4(+) + ATP  (intracellular)
   Genes: BOUR_00191
   KEGG R00571

28. Cytidine aminohydrolase, EC 3.5.4.5
   H(+) + H2O + cytidine <-> NH4(+) + uridine  (intracellular)
   KEGG R01878

29. ATP:UDP phosphotransferase, EC 2.7.4.6
   H(+) + UDP + ATP <-> UTP (3-) + ADP  (intracellular)
   Genes: BOUR_00535 or MetaCyc_GJU4_531_MONOMER
   KEGG R00156

30. UTP:L-glutamine amido-ligase (ADP-forming), EC 6.3.4.2
   2 H(+) + CTP(3-) + ADP + L-glutamate + phosphate <-> UTP (3-) + H2O + ATP + L-glutamine zwitterion  (intracellular)
   Genes: BOUR_00191 or MetaCyc_GJU4_192_MONOMER
   KEGG R00573

31. UTP phosphohydrolase, EC 3.1.3.31, 3.1.3.8, 3.6.1.15, 3.6.1.28, 3.6.1.3, 3.6.1.39, 3.6.1.5, 3.6.1.6, 3.6.1.9, 3.6.3.44, 3.6.4.1, 3.6.4.12, 3.6.4.13, 3.6.4.2, 3.6.4.8, 3.6.4.9
   H(+) + H(+) + UDP + phosphate <-> UTP (3-) + H2O  (intracellular)
   KEGG R00159

32. UDP phosphohydrolase, EC 3.1.3.31, 3.6.1.15, 3.6.1.22, 3.6.1.42, 3.6.1.5, 3.6.1.6, 3.6.1.9, 3.6.4.9
   UDP + H2O <-> H(+) + UMP(2-) + phosphate  (intracellular)
   KEGG R00155

33. ATP:dUDP phosphotransferase, EC 2.7.4.6
   H(+) + ATP + dUDP <-> dUTP(3-) + ADP  (intracellular)
   Genes: BOUR_00535 or MetaCyc_GJU4_531_MONOMER
   KEGG R02331

34. Cytidine-5'-monophosphate phosphohydrolase, EC 3.1.3.1, 3.1.3.2, 3.1.3.5
   H2O + CMP <-> cytidine + phosphate  (intracellular)
   Genes: BOUR_00228
   KEGG R00511

35. ATP:cytidine 5'-phosphotransferase, EC 2.7.1.-, 2.7.1.48, 2.7.1.76
   H(+) + CMP + ADP <-> ATP + cytidine  (intracellular)
   KEGG R00513

36. 2'-Deoxyuridine 5'-diphosphate:oxidized-thioredoxin 2'-oxidoreductase, EC 1.17.4.1
   thioredoxin + UDP <-> thioredoxin disulfide + H2O + dUDP  (intracellular)
   Genes: BOUR_00888 or BOUR_00889 or MetaCyc_GJU4_880_MONOMER or MetaCyc_GJU4_881_MONOMER
   KEGG R02018

37. NADPH:oxidized-thioredoxin oxidoreductase, EC 1.6.4.5, 1.8.1.9
   H(+) + thioredoxin disulfide + NADPH <-> thioredoxin + NADP(+)  (intracellular)
   Genes: BOUR_00101 or MetaCyc_GJU4_103_MONOMER
   KEGG R02016

38. 2'-Deoxycytidine diphosphate:oxidized-thioredoxin 2'-oxidoreductase, EC 1.17.4.1
   thioredoxin + CDP <-> thioredoxin disulfide + H2O + dCDP  (intracellular)
   Genes: BOUR_00888 or BOUR_00889 or MetaCyc_GJU4_880_MONOMER or MetaCyc_GJU4_881_MONOMER
   KEGG R02024

39. ATP:dCMP phosphotransferase, EC 2.7.4.14, 2.7.4.25, 2.7.4.-
   dCDP + ADP <-> dCMP(2-) + ATP  (intracellular)
   Genes: BOUR_00482 or MetaCyc_GJU4_479_MONOMER
   KEGG R01665

40. 2'-Deoxycytidine 5'-monophosphate phosphohydrolase, EC 3.1.3.-, 3.1.3.5
   H2O + dCMP(2-) <-> 2'-deoxycytidine + phosphate  (intracellular)
   Genes: BOUR_00228
   KEGG R01664

41. dCDP nucleotidohydrolase, EC 3.6.1.12, 3.6.1.15, 3.6.1.19, 3.6.1.6, 3.6.1.9
   H2O + dCDP <-> H(+) + dCMP(2-) + phosphate  (intracellular)
   Genes: BOUR_00482
   KEGG R01667

42. ATP:CDP phosphotransferase, EC 2.7.4.3, 2.7.4.6
   H(+) + CDP + ATP <-> CTP(3-) + ADP  (intracellular)
   Genes: BOUR_00535 or MetaCyc_GJU4_531_MONOMER
   KEGG R00570

43. CTP phosphohydrolase, EC 3.1.3.2, 3.1.3.8, 3.1.4.16, 3.1.4.37, 3.6.1.15, 3.6.1.28, 3.6.1.3, 3.6.1.5, 3.6.1.6, 3.6.1.9, 3.6.3.44, 3.6.4.1, 3.6.4.12, 3.6.4.13, 3.6.4.2, 3.6.4.8, 3.6.4.9
   H2O + CTP(3-) <-> H(+) + CDP + phosphate  (intracellular)
   KEGG R00569

44. ATP:CMP phosphotransferase, EC 2.7.4.14, 2.7.4.25, 2.7.4.3
   CDP + ADP <-> ATP + CMP  (intracellular)
   Genes: BOUR_00482 or MetaCyc_GJU4_479_MONOMER
   KEGG R00512

45. CDP phosphohydrolase, EC 3.1.3.2, 3.1.3.31, 3.1.4.16, 3.1.4.37, 3.6.1.15, 3.6.1.5, 3.6.1.6, 3.6.1.9, 3.6.4.9
   H2O + CDP <-> H(+) + CMP + phosphate  (intracellular)
   KEGG R00514